One subsystem of KBase model GCF_000341395.1, a genome-scale metabolic model of Desulfocapsa sulfexigens DSM 10523: 18 reactions and 19 genes.
The model file names no subsystems; reactions are grouped by the subsystem or pathway that their identifiers have in BiGG, VMH, KEGG or MetaCyc, so a group may be only a fragment of its pathway.

1. ATP:shikimate 3-phosphotransferase, EC 2.7.1.71
   ATP + Shikimate <-> ADP + H+ + 3-phosphoshikimate  (cytosol)
   Genes: UWK_RS15815 and UWK_RS01460 and UWK_RS08370

2. Phosphoenolpyruvate:3-phosphoshikimate 5-O-(1-carboxyvinyl)-transferase, EC 2.5.1.19
   Phosphoenolpyruvate + 3-phosphoshikimate <-> Phosphate + 5-O--1-Carboxyvinyl-3-phosphoshikimate  (cytosol)
   Genes: UWK_RS01165

3. 5-O-(1-Carboxyvinyl)-3-phosphoshikimate phosphate-lyase (chorismate-forming), EC 4.2.3.5
   5-O--1-Carboxyvinyl-3-phosphoshikimate -> Phosphate + Chorismate  (cytosol)
   Genes: UWK_RS08375 and UWK_RS07370

4. Chorismate pyruvate-lyase (amino-accepting), EC 4.1.3.27
   L-Glutamine + Chorismate -> Pyruvate + L-Glutamate + H+ + Anthranilate  (cytosol)
   Genes: UWK_RS14475 and UWK_RS14480

5. N-(5-Phospho-D-ribosyl)anthranilate:pyrophosphate phosphoribosyl-transferase, EC 2.4.2.18
   Anthranilate + PRPP -> PPi + H+ + N-5-phosphoribosyl-anthranilate  (cytosol)
   Genes: UWK_RS14470

6. N-(5-Phospho-beta-D-ribosyl)anthranilate ketol-isomerase, EC 5.3.1.24
   N-5-phosphoribosyl-anthranilate <-> 1-(2-carboxyphenylamino)-1-deoxyribulose 5-phosphate  (cytosol)
   Genes: UWK_RS14460

7. 1-(2-Carboxyphenylamino)-1-deoxy-D-ribulose-5-phosphate carboxy-lyase(cyclizing), EC 4.1.1.48
   H+ + 1-(2-carboxyphenylamino)-1-deoxyribulose 5-phosphate -> H2O + CO2 + Indoleglycerol phosphate  (cytosol)
   Genes: UWK_RS14465

8. (1S,2R)-1-C-(indol-3-yl)glycerol 3-phosphate D-glyceraldehyde-3-phosphate-lyase, EC 4.1.2.8, 4.2.1.20
   Indoleglycerol phosphate <-> Glyceraldehyde3-phosphate + indol  (cytosol)
   Genes: UWK_RS16515 and UWK_RS16510

9. L-serine hydro-lyase (adding indole; L-tryptophan-forming), EC 4.2.1.122, 4.2.1.20
   L-Serine + indol -> H2O + L-Tryptophan  (cytosol)
   Genes: UWK_RS16515 and UWK_RS16510

10. chorismate pyruvate-lyase (amino-accepting; anthranilate-forming), EC 4.1.3.27
   NH3 + Chorismate -> H2O + Pyruvate + H+ + Anthranilate  (cytosol)
   Genes: UWK_RS14475 and UWK_RS14480

11. Chorismate pyruvatemutase, EC 5.4.99.5
   Chorismate -> Prephenate  (cytosol)

12. prephenate hydro-lyase (decarboxylating; phenylpyruvate-forming), EC 4.2.1.51, 4.2.1.91
   H+ + Prephenate -> H2O + CO2 + Phenylpyruvate  (cytosol)
   Genes: UWK_RS13040 or UWK_RS05285

13. L-arogenate:2-oxoglutarate aminotransferase, EC 2.6.1.57, 2.6.1.78
   Oxaloacetate + Pretyrosine <-> L-Aspartate + Prephenate  (cytosol)
   Genes: UWK_RS10940

14. Prephenate:NAD+ oxidoreductase(decarboxylating), EC 1.3.1.12
   NAD + Prephenate -> NADH + CO2 + p-hydroxyphenylpyruvate  (cytosol)

15. Shikimate:NADP+ 3-oxidoreductase, EC 1.1.1.25, 1.1.1.282
   NADP + Shikimate <-> NADPH + H+ + 3-Dehydroshikimate  (cytosol)
   Genes: UWK_RS01170

16. Phosphoenolpyruvate:D-erythrose-4-phosphate C-(1-carboxyvinyl)transferase (phosphate hydrolysing, 2-carboxy-2-oxoethyl-forming), EC 2.5.1.54, 4.1.2.15
   H2O + Phosphoenolpyruvate + D-Erythrose4-phosphate -> Phosphate + DAHP  (cytosol)
   Genes: UWK_RS05695

17. 2-Dehydro-3-deoxy-D-arabino-heptonate 7-phosphate phosphate-lyase (cyclyzing), EC 4.2.3.4
   DAHP -> Phosphate + 5-Dehydroquinate  (cytosol)
   Genes: UWK_RS11350

18. 3-Dehydroquinate hydro-lyase, EC 4.2.1.10
   5-Dehydroquinate -> H2O + 3-Dehydroshikimate  (cytosol)

Genes: UWK_RS16515, UWK_RS16510, UWK_RS15815, UWK_RS01460, UWK_RS08370, UWK_RS11350, UWK_RS14475, UWK_RS14480, UWK_RS01170, UWK_RS13040, UWK_RS05285, UWK_RS08375, UWK_RS07370, UWK_RS10940, UWK_RS14460, UWK_RS14470, UWK_RS01165, UWK_RS05695, UWK_RS14465

Subsystem: Phenylalanine, tyrosine and tryptophan biosynthesis